Carotenoid biosynthesis in Prevotella denticola
Subsystem of 28129.60 (emmamglass/PATHGENN), a genome-scale metabolic model of Prevotella denticola. It holds 5 reactions and 1 gene.
The model file names no subsystems; reactions are grouped by the subsystem or pathway that their identifiers have in BiGG, VMH, KEGG or MetaCyc, so a group may be only a fragment of its pathway.
Gene identifiers with a prefix, such as maru:FIU81_13870, appear to be sequence matches in KEGG and can belong to other species.

reaction | equation | compartment | EC | gene rule | PMID
S-Adenosyl-L-Methionine:Demethylspheroidene O-Methyltransferase | 3,4-Dehydrorhodopin + S-Adenosyl-L-methionine <-> Anhydrorhodovibrin + S-Adenosyl-homocysteine + H+ | cytosol | 2.1.1.-, 2.1.1.210 | maru:FIU81_13870 | -
S-Adenosyl-L-Methionine:Demethylspheroidene O-Methyltransferase | Hydroxyspirilloxanthin + S-Adenosyl-L-methionine <-> Spirilloxanthin + S-Adenosyl-homocysteine + H+ | cytosol | 2.1.1.-, 2.1.1.210 | maru:FIU81_13870 | -
S-Adenosyl-L-Methionine:Demethylspheroidene O-Methyltransferase | Rhodopin + S-Adenosyl-L-methionine <-> 3,4-Dihydroanhydrorhodovibrin + S-Adenosyl-homocysteine + H+ | cytosol | 2.1.1.210 | maru:FIU81_13870 | -
S-Adenosyl-L-Methionine:Demethylspheroidene O-Methyltransferase | 3',4'-Dihydrorhodovibrin + S-Adenosyl-L-methionine <-> 3,4,3',4'-Tetrahydrospirilloxanthin + S-Adenosyl-homocysteine + H+ | cytosol | 2.1.1.210 | maru:FIU81_13870 | -
S-Adenosyl-L-Methionine:Demethylspheroidene O-Methyltransferase | Demethylspheroidene + S-Adenosyl-L-methionine <-> Spheroidene + S-Adenosyl-homocysteine + H+ | cytosol | 2.1.1.210 | maru:FIU81_13870 | -